One subsystem of Path2Models BMID000000141362, a genome-scale metabolic model of Lactobacillus buchneri (strain NRRL B-30929): 2 reactions and 6 genes.
The model assigns no subsystems; reactions are grouped by the KEGG pathway of their KEGG reaction, so a group may be only a fragment of its pathway. Arrows are two-way because the pipeline did not curate directions.

1. pyruvate:pyruvate acetaldehydetransferase (decarboxylating), EC 2.2.1.6, 4.1.3.18
   H(+) + 2 pyruvate <=> CO(2) + 2-acetyllactate  (intracellular)
   Genes: Lbuc_0072 or MetaCyc_GJNY_73_MONOMER

2. 2-Acetolactate carboxy-lyase, EC 4.1.1.5
   H(+) + 2-acetyllactate <=> CO(2) + (R)-acetoin  (intracellular)
   Genes: Lbuc_0071 or Lbuc_0154 or MetaCyc_GJNY_72_MONOMER or MetaCyc_GJNY_157_MONOMER

Subsystem: C5-Branched dibasic acid metabolism